Cardiolipin Biosynthesis CL(15:0/i-20:0/25:0/a-25:0) (SMP0205558)

Organism: Homo sapiens
Category: Metabolite Pathway / Metabolic

Summary
Cardiolipin (CL) is an important component of the inner mitochondrial membrane where it constitutes about 20% of the total lipid composition. It is essential for the optimal function of numerous enzymes that are involved in mitochondrial energy metabolism (Wikipedia). Cardiolipin biosynthesis occurs mainly in the mitochondria, but there also exists an alternative synthesis route for CDP-diacylglycerol that takes place in the endoplasmic reticulum. This second route may supplement this pathway. All membrane-localized enzymes are coloured dark green in the image. First, dihydroxyacetone phosphate (or glycerone phosphate) from glycolysis is used by the cytosolic enzyme glycerol-3-phosphate dehydrogenase [NAD(+)] to synthesize sn-glycerol 3-phosphate. Second, the mitochondrial outer membrane enzyme glycerol-3-phosphate acyltransferase esterifies an acyl-group to the sn-1 position of sn-glycerol 3-phosphate to form 1-acyl-sn-glycerol 3-phosphate (lysophosphatidic acid or LPA). Third, the enzyme 1-acyl-sn-glycerol-3-phosphate acyltransferase converts LPA into phosphatidic acid (PA or 1,2-diacyl-sn-glycerol 3-phosphate) by esterifying an acyl-group to the sn-2 position of the glycerol backbone. PA is then transferred to the inner mitochondrial membrane to continue cardiolipin synthesis. Fourth, magnesium-dependent phosphatidate cytidylyltransferase catalyzes the conversion of PA into CDP-diacylglycerol. Fifth, CDP-diacylglycerol--glycerol-3-phosphate 3-phosphatidyltransferase synthesizes phosphatidylglycerophosphate (PGP). Sixth, phosphatidylglycerophosphatase and protein-tyrosine phosphatase dephosphorylates PGP to form phosphatidylglycerol (PG). Last, cardiolipin synthase catalyzes the synthesis of cardiolipin by transferring a phosphatidyl group from a second CDP-diacylglycerol to PG. It requires a divalent metal cation cofactor.

References
PMID 16678169, PMID 21173190, PMID 22409430, PMID 18238778, PMID 16460752, PMID 24549054, PMID 7772607, PMID 14702039, PMID 17974005